Gut microbiome atlas model msp_0630: Primary bile acid biosynthesis
Organism: [Eubacterium] sp. CAG:161 (metagenomic species pangenome msp_0630)
4 reactions.
The model file names no subsystems; reactions are grouped by the subsystem or pathway that their identifiers have in BiGG, VMH, KEGG or MetaCyc, so a group may be only a fragment of its pathway.

- H2O + Taurocholate <-> Taurine + Cholate in the cytosol. Taurocholate amidohydrolase (EC 3.5.1.24), no gene assigned.
- H2O + Taurochenodeoxycholate <-> Taurine + Chenodiol in the cytosol. chenodeoxycholoyltaurine amidohydrolase (EC 3.5.1.24, 3.5.1.74), no gene assigned.
- H2O + Glycochenodeoxycholate <-> Glycine + Chenodiol in the cytosol. Glycochenodeoxycholate amidohydrolase (EC 3.5.1.24), no gene assigned.
- H2O + Glycocholate <-> Glycine + Cholate in the cytosol. Glycocholate amidohydrolase (EC 3.5.1.24), no gene assigned.